Riboflavin metabolism in Latilactobacillus fuchuensis DSM 14340 = JCM 11249
Subsystem of Lactobacillus fuchuensis DSM 14340 = JCM 11249 (Tjmoutinho/Lactobacillus), a genome-scale metabolic model of Latilactobacillus fuchuensis DSM 14340 = JCM 11249. It holds 3 reactions and 2 genes.
The model file names no subsystems; reactions are grouped by the subsystem or pathway that their identifiers have in BiGG, VMH, KEGG or MetaCyc, so a group may be only a fragment of its pathway.

- ATP + Riboflavin <-> ADP + FMN + H+ in the cytosol. ATP:riboflavin 5'-phosphotransferase (EC 2.7.1.26), encoded by 1423747_._3_._peg_._1569 and 1423747_._3_._peg_._1569.
- ATP + FMN -> PPi + FAD in the cytosol. ATP:FMN adenylyltransferase (EC 2.7.7.2), encoded by 1423747_._3_._peg_._1569 and 1423747_._3_._peg_._1569.
- H2O + H+ + 2,5-Diamino-6-(5'-phosphoribosylamino)-4-pyrimidineone -> NH3 + 5-Amino-6--5-phosphoribosylaminouracil in the cytosol. 2,5-Diamino-6-hydroxy-4-(5-phosphoribosylamino)-pyrimidine 2-aminohydrolase (EC 3.5.4.26), encoded by 1423747_._3_._peg_._144.